Lactobacillus plantarum strain P31 (Tjmoutinho/Lactobacillus): Exchange and demand reactions
Organism: Lactiplantibacillus plantarum
104 reactions.

Boundary reactions, extracellular, both ways: H+; L-methionine R-oxide; Pb; Glycine; L-alanylglycine; ala-L-Thr-L; ala-L-glu-L; Salicin; Cd2+; GLUM; D-Fructose; Glycerol-3-phosphate; H2O; L-Glutamate; Na+; Cu2+; L-Arabinose; D-Mannitol; Cys-Gly; GLCN; NH3; Fe2+; Maltose; Glycerol; Gly-Met; Phosphate; L-Methionine; Choline sulfate; Zn2+; Choline; ala-L-asp-L; Sucrose; Dulcose; Gly-Phe; D-Serine; L-Serine; Xylose; Ferrichrome; D-Methionine; N-Acetyl-D-glucosamine; Butyro-betaine; Gly-Cys; Ursin; XAN; Gly-Gln; Allantoin; Riboflavin; Sorbitol; D-Alanine; Galactose; Cytosine; Mg; L-Malate; D-Mannose; Thiamin; L-Lactate; L-Lysine; BET; Gly-Tyr; fe3; Mn2+; Co2+; ARSENOBETAINE; L-Methionine S-oxide; 2-Oxoglutarate; Hg2+; Ala-Leu; gly-asp-L; D-Glucose; Citrate; Succinate; TRHL; D-Ribose; HYXN; crotonobetaine; gly-pro-L; Gly-Leu; BIOT; O2; gly-glu-L; Ala-Gln; Uracil; L-Glutamine; met-L-ala-L; gly-asn-L; K+; Ala-His; CELB; L-Inositol; CO2; Nicotinamide ribonucleotide; L-Valine; ocdca; Spermidine; L-Isoleucine; Ca2+; Menaquinone 7; Folate; Heme; Cl-; PAN; Lanosterol; Sulfate.
Boundary reactions, cytosol, both ways: Biomass.